One subsystem of AGORA2 Staphylococcus aureus CN79, a genome-scale metabolic model of Staphylococcus aureus CN79, version 2.01: 71 reactions and 32 genes.

1. CDP-glycerol polyglycerophosphate glycerophosphotransferase
   N-Acetyl-beta-D-mannosaminyl-1,4-N-acetyl-D- glucosaminyldiphosphoundecaprenol + 45 CDPglycerol <-> 45 CMP + 45 proton + Prenol-45n teichoic acid  (cytosol)
   Genes: CN79_RS07335 and unknown gene

2. D-alanine-polyphosphoribitol ligase
   45 D-alanine + 45 ATP + Prenol-45n teichoic acid -> 45 AMP + 45 Water + 45 Diphosphate + Prenol-45n teichoic acid-alanine substituted  (cytosol)
   Genes: CN79_RS08515 and CN79_RS08510 and CN79_RS08500 and CN79_RS08505

3. Teichoic acid D-alanine substituted export
   Peptidoglycan polymer (n-1 subunits) + Prenol-45n teichoic acid-alanine substituted <-> glycerol teichoic acid (n=45), linked, D-ala substituted + Undecaprenyl phosphate  (cytosol)
   Genes: (CN79_RS07325 or CN79_RS13155) and (CN79_RS07330 or CN79_RS13150)

4. UDP-N-acetylglucosamine:undecaprenylphosphate N-acetylglucosamine -1-phosphate transferase, EC 2.7.8.33
   UDP-N-acetyl-alpha-D-glucosamine(2-) + Undecaprenyl phosphate -> UMP + Undecaprenyl diphospho N-acetyl-glucosamine  (cytosol)
   Genes: CN79_RS07850

5. Minor teichoic acid synthesis (n=30)
   Water + 30 UDP-N-acetyl-D-galactosamine(2-) + 30 UDPglucose <-> minor teichoic acid (acetylgalactosamine glucose phosphate, n=30) + 30 UDP + 30 UMP  (cytosol)

6. teichuronic acid n=45 unlinked GalNAc-GlcA repeated
   45 UDP-N-acetyl-D-galactosamine(2-) + 45 UDP-D-glucuronate <-> 45 proton + teichuronic acid (GlcA + GalNac, 45 repeating unit) + 45 UDP + 45 UMP  (cytosol)
   Genes: unknown genes and CN79_RS04630

7. phospho-N-acetylmuramoyl-pentapeptide-transferase (gamma-glutamate), EC 2.7.8.13
   UDP-N-acetylmuramoyl-L-alanyl-gamma-D-glutamyl-L-lysyl-D-alanyl-D-alanine + Undecaprenyl phosphate -> Undecaprenyl-diphospho-N-acetylmuramoyl-L-alanyl-gamma-D-glutamyl-L-lysyl-D-alanyl-D-alanine + UMP  (cytosol)
   Genes: CN79_RS09730

8. UDP-N-acetylglucosamine-N-acetylmuramyl-(pentapeptide)pyrophosphoryl-undecaprenol N-acetylglucosamine transferase, EC 2.4.1.227
   Undecaprenyl-diphospho-N-acetylmuramoyl-L-alanyl-gamma-D-glutamyl-L-lysyl-D-alanyl-D-alanine + UDP-N-acetyl-alpha-D-glucosamine(2-) -> proton + Undecaprenyl-diphospho-N-acetylmuramoyl-(N-acetylglucosamine)-L-alanyl-gamma-D-glutamyl-L-lysyl-D-alanyl-D-alanine + UDP  (cytosol)
   Genes: CN79_RS10930

9. glutamine synthetase (uaaGgla), EC 6.3.1.2
   ATP + Ammonium + Undecaprenyl-diphospho-N-acetylmuramoyl-(N-acetylglucosamine)-L-alanyl-gamma-D-glutamyl-L-lysyl-D-alanyl-D-alanine -> ADP + proton + hydrogenphosphate + Undecaprenyl-diphospho-N-acetylmuramoyl-(N-acetylglucosamine)-L-alanyl-D-isoglutaminyl-L-lysyl-D-alanyl-D-alanine  (cytosol)
   Genes: CN79_RS10360

10. phospho-N-acetylmuramoyl-pentapeptide-transferase (meso-2,6-diaminopimelate), EC 2.7.8.13
   Undecaprenyl phosphate + UDP-N-acetylmuramoyl-L-alanyl-D-glutamyl-meso-2,6-diaminopimeloyl-D-alanyl-D-alanine -> Undecaprenyl-diphospho-N-acetylmuramoyl-L-alanyl-D-glutamyl-meso-2,6-diaminopimeloyl-D-alanyl-D-alanine + UMP  (cytosol)
   Genes: CN79_RS09730

11. UDP-N-acetylglucosamine-N-acetylmuramyl-(pentapeptide)pyrophosphoryl-undecaprenol N-acetylglucosamine transferase, EC 2.4.1.227
   UDP-N-acetyl-alpha-D-glucosamine(2-) + Undecaprenyl-diphospho-N-acetylmuramoyl-L-alanyl-D-glutamyl-meso-2,6-diaminopimeloyl-D-alanyl-D-alanine -> proton + Undecaprenyl-diphospho-N-acetylmuramoyl-(N-acetylglucosamine)-L-ala-D-glu-meso-2,6-diaminopimeloyl-D-ala-D-ala + UDP  (cytosol)
   Genes: CN79_RS10930

12. glutamine synthetase (uaagmda), EC 6.3.1.2
   ATP + Ammonium + Undecaprenyl-diphospho-N-acetylmuramoyl-(N-acetylglucosamine)-L-ala-D-glu-meso-2,6-diaminopimeloyl-D-ala-D-ala -> ADP + proton + hydrogenphosphate + Undecaprenyl-diphospho-N-acetylmuramoyl-(N-acetylglucosamine)-L-alanyl-D-glutaminyl-meso-2,6-diaminopimeloyl-D-alanyl-D-alanine  (cytosol)
   Genes: CN79_RS10360

13. Peptidoglycan subunit synthesis
   Peptidoglycan polymer (n-1 subunits) + proton + Undecaprenyl-diphospho-N-acetylmuramoyl-(N-acetylglucosamine)-L-ala-D-glu-meso-2,6-diaminopimeloyl-D-ala-D-ala -> Peptidoglycan polymer (n subunits) + Carbon dioxide + Undecaprenyl diphosphate  (cytosol)
   Genes: CN79_RS11085 or CN79_RS12405

14. undecaprenyl-diphosphatase, EC 3.6.1.27
   Water + Undecaprenyl diphosphate -> proton + hydrogenphosphate + Undecaprenyl phosphate  (cytosol)
   Genes: CN79_RS07545

15. Teichoic acid glucose substituted export
   Peptidoglycan polymer (n-1 subunits) + Prenol-45n teichoic acid-glucose substituted <-> glycerol teichoic acid (n=45), linked, glucose substituted + Undecaprenyl phosphate  (cytosol)
   Genes: (CN79_RS13150 or CN79_RS07330) and (CN79_RS07325 or CN79_RS13155)

16. Teichoic acid unsubstituted export
   Peptidoglycan polymer (n-1 subunits) + Prenol-45n teichoic acid <-> glycerol teichoic acid (n=45), linked, unsubstituted + Undecaprenyl phosphate  (cytosol)
   Genes: (CN79_RS07330 or CN79_RS13150) and (CN79_RS07325 or CN79_RS13155)

17. Polyglycerol-phosphate alpha-glucosyltransferase
   Prenol-45n teichoic acid + 45 UDPglucose <-> 45 proton + Prenol-45n teichoic acid-glucose substituted + 45 UDP  (cytosol)
   Genes: CN79_RS06955 or CN79_RS06960 or CN79_RS08995

18. glucosamine-1-phosphate N-acetyltransferase, EC 2.3.1.157
   Acetyl-CoA + D-Glucosamine 1-phosphate -> N-Acetyl-D-glucosamine 1-phosphate + Coenzyme A + proton  (cytosol)
   Genes: 1242970.3.477_5_4.peg

19. glutamine synthetase (uaaAgld), EC 6.3.1.2
   ATP + Ammonium + Undecaprenyl-diphospho-N-acetylmuramoyl-(N-acetylglucosamine)-L-alanyl-D-glutamyl-L-lysyl-D-alanyl-D-alanine -> ADP + proton + hydrogenphosphate + Undecaprenyl-diphospho-N-acetylmuramoyl-(N-acetylglucosamine)-L-alanyl-D-glutaminyl-L-lysyl-D-alanyl-D-alanine  (cytosol)
   Genes: CN79_RS10360

20. Hexadecanoyl(palmitoyl)-glycerol-3-phosphate O-acyltransferase
   Glycerol 3-phosphate + fa6coa,Iso-C16:0 CoA Isohexadecanoyl-CoA <-> 1-hexadecanoyl-sn-glycerol 3-phosphate + Coenzyme A  (cytosol)
   Genes: CN79_RS10595 and CN79_RS09965

21. isoheptadecanoyl-UDP-glucosyltransferase (monoglucosyl)
   1,2-Diisoheptadecanoyl-sn-glycerol + UDPglucose <-> proton + Monoglucosyl-1,2 diisoheptadecanoylglycerol + UDP  (cytosol)
   Genes: CN79_RS08895

22. isoheptadecanoyl-UDP-glucosyltransferase (diglucosyl)
   Monoglucosyl-1,2 diisoheptadecanoylglycerol + UDPglucose <-> Diglucosyl-1,2 diisoheptadecanoylglycerol + proton + UDP  (cytosol)
   Genes: CN79_RS08895

23. isopentadecanoyl-UDP-glucosyltransferase (monoglucosyl)
   1,2-Diisopentadecanoyl-sn-glycerol + UDPglucose <-> proton + Monoglucosyl-1,2 diisopentadecanoylglycerol + UDP  (cytosol)
   Genes: CN79_RS08895

24. isopentadecanoyl-UDP-glucosyltransferase (diglucosyl)
   Monoglucosyl-1,2 diisopentadecanoylglycerol + UDPglucose <-> Diglucosyl-1,2 diisopentadecanoylglycerol + proton + UDP  (cytosol)
   Genes: CN79_RS08895

25. isotetradecanoyl-UDP-glucosyltransferase (monoglucosyl)
   1,2-Diisotetradecanoyl-sn-glycerol + UDPglucose <-> proton + Monoglucosyl-1,2 diisotetradecanoylglycerol + UDP  (cytosol)
   Genes: CN79_RS08895

26. isotetradecanoyl-UDP-glucosyltransferase (diglucosyl)
   Monoglucosyl-1,2 diisotetradecanoylglycerol + UDPglucose <-> Diglucosyl-1,2 diisotetradecanoylglycerol + proton + UDP  (cytosol)
   Genes: CN79_RS08895

27. isohexadecanoyl-UDP-glucosyltransferase (monoglucosyl)
   1,2-Diisohexadecanoyl-sn-glycerol + UDPglucose <-> proton + Monoglucosyl-1,2 diisohexadecanoylglycerol + UDP  (cytosol)
   Genes: CN79_RS08895

28. isohexadecanoyl-UDP-glucosyltransferase (diglucosyl)
   Monoglucosyl-1,2 diisohexadecanoylglycerol + UDPglucose <-> Diglucosyl-1,2 diisohexadecanoylglycerol + proton + UDP  (cytosol)
   Genes: CN79_RS08895

29. Myristoyl-UDP-glucosyltransferase monoglucosyl
   1,2-Diacyl-sn-glycerol (ditetradecanoyl, n-C14:0) + UDPglucose <-> proton + Monoglucosyl-1,2 dimyristoylglycerol + UDP  (cytosol)
   Genes: CN79_RS08895

30. Myristoyl-UDP-glucosyltransferase diglucosyl
   Monoglucosyl-1,2 dimyristoylglycerol + UDPglucose <-> Diglucosyl-1,2 dimyristoylglycerol + proton + UDP  (cytosol)
   Genes: CN79_RS08895

31. phosphoglucosamine mutase, EC 5.4.2.10
   D-Glucosamine 1-phosphate <-> D-Glucosamine 6-phosphate  (cytosol)
   Genes: 1242970.3.2158_3.peg or 1242970.3.2433_3.peg

32. Palmitoyl-UDP-glucosyltransferase monoglucosyl
   1,2-Diacyl-sn-glycerol (dihexadecanoyl, n-C16:0) + UDPglucose <-> proton + Monoglucosyl-1,2 dipalmitoylglycerol + UDP  (cytosol)
   Genes: CN79_RS08895

33. Palmitoyl-UDP-glucosyltransferase diglucosyl
   Monoglucosyl-1,2 dipalmitoylglycerol + UDPglucose <-> Diglucosyl-1,2 dipalmitoylglycerol + proton + UDP  (cytosol)
   Genes: CN79_RS08895

34. Stearoyl-glycerol-3-phosphate O-acyltransferase
   Glycerol 3-phosphate + Stearoyl-CoA (n-C18:0CoA) -> 1-octadecanoyl-sn-glycerol 3-phosphate + Coenzyme A  (cytosol)
   Genes: CN79_RS09965 and CN79_RS10595

35. Stearoyl-UDP-glucosyltransferase monoglucosyl
   1,2-Diacyl-sn-glycerol (dioctadecanoyl, n-C18:0) + UDPglucose -> proton + Monoglucosyl-1,2 distearoylglycerol + UDP  (cytosol)
   Genes: CN79_RS08895

36. Stearoyl-UDP-glucosyltransferase diglucosyl
   Monoglucosyl-1,2 distearoylglycerol + UDPglucose -> Diglucosyl-1,2 distearoylglycerol + proton + UDP  (cytosol)
   Genes: CN79_RS08895

37. Tetradecanoyl-CoA(myristoyl)-glycerol-3-phosphate O-acyltransferase
   Glycerol 3-phosphate + Tetradecanoyl-CoA (n-C14:0CoA) <-> 1-tetradecanoyl-sn-glycerol 3-phosphate + Coenzyme A  (cytosol)
   Genes: CN79_RS09965 and CN79_RS10595

38. Myristoyl-lipoteichoic acid synthesis n=24 linked glucose substituted
   Myristoyllipoteichoic acid (n=24), linked, unsubstituted + 24 UDPglucose <-> 24 proton + Myristoyllipoteichoic acid (n=24), linked, glucose substituted + 24 UDP  (cytosol)
   Genes: CN79_RS06960 or CN79_RS08995 or CN79_RS06955

39. Palmitoyl-lipoteichoic acid synthesis n=24 linked glucose substituted
   Palmitoyllipoteichoic acid (n=24), linked, unsubstituted + 24 UDPglucose <-> 24 proton + Palmitoyllipoteichoic acid (n=24), linked, glucose substituted + 24 UDP  (cytosol)
   Genes: CN79_RS06960 or CN79_RS08995 or CN79_RS06955

40. Stearoyl-lipoteichoic acsd synthesis n=24 linked glucose substituted
   Stearoyllipoteichoic acid (n=24), linked, unsubstituted + 24 UDPglucose <-> 24 proton + Stearoyllipoteichoic acid (n=24), linked, glucose substituted + 24 UDP  (cytosol)
   Genes: CN79_RS06960 or CN79_RS08995 or CN79_RS06955

41. Anteisopentadecanoyl-lipoteichoic acid synthesis n=24 linked glucose substituted
   Anteisopentadecanoyllipoteichoic acid (n=24), linked, unsubstituted + 24 UDPglucose <-> Anteisopentadecanoyllipoteichoic acid (n=24), linked, glucose substituted + 24 proton + 24 UDP  (cytosol)
   Genes: CN79_RS06955 or CN79_RS06960 or CN79_RS08995

42. Anteisoheptadecanoyl-lipoteichoic acid synthesis n=24 linked glucose substituted
   Anteisoheptadecanoyllipoteichoic acid (n=24), linked, unsubstituted + 24 UDPglucose <-> Anteisoheptadecanoyllipoteichoic acid (n=24), linked, glucose substituted + 24 proton + 24 UDP  (cytosol)
   Genes: CN79_RS06960 or CN79_RS08995 or CN79_RS06955

43. Isotetradecanoyl-lipoteichoic acid synthesis n=24 linked glucose substituted
   Isotetradecanoyllipoteichoic acid (n=24), linked, unsubstituted + 24 UDPglucose <-> 24 proton + Isotetradecanoyllipoteichoic acid (n=24), linked, glucose substituted + 24 UDP  (cytosol)
   Genes: CN79_RS06960 or CN79_RS08995 or CN79_RS06955

44. Isopentadecanoyl-lipoteichoic acid synthesis n=24 linked glucose substituted
   Isopentadecanoyllipoteichoic acid (n=24), linked, unsubstituted + 24 UDPglucose <-> 24 proton + Isopentadecanoyllipoteichoic acid (n=24), linked, glucose substituted + 24 UDP  (cytosol)
   Genes: CN79_RS06960 or CN79_RS08995 or CN79_RS06955

45. Isohexadecanoyl-lipoteichoic acid synthesis n=24 linked glucose substituted
   Isohexadecanoyllipoteichoic acid (n=24), linked, unsubstituted + 24 UDPglucose <-> 24 proton + Isohexadecanoyllipoteichoic acid (n=24), linked, glucose substituted + 24 UDP  (cytosol)
   Genes: CN79_RS06955 or CN79_RS06960 or CN79_RS08995

46. Isoheptadecanoyl-lipoteichoic acid synthesis n=24 linked glucose substituted
   Isoheptadecanoyllipoteichoic acid (n=24), linked, unsubstituted + 24 UDPglucose <-> 24 proton + Isoheptadecanoyllipoteichoic acid (n=24), linked, glucose substituted + 24 UDP  (cytosol)
   Genes: CN79_RS08995 or CN79_RS06960 or CN79_RS06955

47. Myristoyl-lipoteichoic acid synthesis n=24 unlinked D-alanine substituted
   24 D-alanine + 24 ATP + Myristoyllipoteichoic acid (n=24), linked, unsubstituted -> 24 AMP + 24 Water + Myristoyllipoteichoic acid (n=24), linked, D-alanine substituted + 24 Diphosphate  (cytosol)
   Genes: CN79_RS08515

48. Palmitoyl-lipoteichoic acid synthesis n=24 unlinked D-alanine substituted
   24 D-alanine + 24 ATP + Palmitoyllipoteichoic acid (n=24), linked, unsubstituted -> 24 AMP + 24 Water + Palmitoyllipoteichoic acid (n=24), linked, D-alanine substituted + 24 Diphosphate  (cytosol)
   Genes: CN79_RS08515

49. Stearoyl-lipoteichoic acid synthesis n=24 unlinked D-alanine substituted
   24 D-alanine + 24 ATP + Stearoyllipoteichoic acid (n=24), linked, unsubstituted -> 24 AMP + 24 Water + 24 Diphosphate + Stearoyllipoteichoic acid (n=24), linked, D-alanine substituted  (cytosol)
   Genes: CN79_RS08515

50. Anteisopentadecanoyl-lipoteichoic acid synthesis n=24 unlinked D-alanine substituted
   Anteisopentadecanoyllipoteichoic acid (n=24), linked, unsubstituted + 24 D-alanine + 24 ATP -> Anteisopentadecanoyllipoteichoic acid (n=24), linked, D-alanine substituted + 24 AMP + 24 Water + 24 Diphosphate  (cytosol)
   Genes: CN79_RS08515

51. Anteisoheptadecanoyl-lipoteichoic acid synthesis n=24 unlinked D-alanine substituted
   Anteisoheptadecanoyllipoteichoic acid (n=24), linked, unsubstituted + 24 D-alanine + 24 ATP -> Anteisoheptadecanoyllipoteichoic acid (n=24), linked, D-alanine substituted + 24 AMP + 24 Water + 24 Diphosphate  (cytosol)
   Genes: CN79_RS08515

52. Isotetradecanoyl-lipoteichoic acid synthesis n=24 unlinked D-alanine substituted
   24 D-alanine + 24 ATP + Isotetradecanoyllipoteichoic acid (n=24), linked, unsubstituted -> 24 AMP + 24 Water + Isotetradecanoyllipoteichoic acid (n=24), linked, D-alanine substituted + 24 Diphosphate  (cytosol)
   Genes: CN79_RS08515

53. Isopentadecanoyl-lipoteichoic acid synthesis n=24 unlinked D-alanine substituted
   24 D-alanine + 24 ATP + Isopentadecanoyllipoteichoic acid (n=24), linked, unsubstituted -> 24 AMP + 24 Water + Isopentadecanoyllipoteichoic acid (n=24), linked, D-alanine substituted + 24 Diphosphate  (cytosol)
   Genes: CN79_RS08515

54. Isohexadecanoyl-lipoteichoic acid synthesis n=24 unlinked D-alanine substituted
   24 D-alanine + 24 ATP + Isohexadecanoyllipoteichoic acid (n=24), linked, unsubstituted -> 24 AMP + 24 Water + Isohexadecanoyllipoteichoic acid (n=24), linked, D-alanine substituted + 24 Diphosphate  (cytosol)
   Genes: CN79_RS08515

55. Isoheptadecanoyl-lipoteichoic acid synthesis n=24 unlinked D-alanine substituted
   24 D-alanine + 24 ATP + Isoheptadecanoyllipoteichoic acid (n=24), linked, unsubstituted -> 24 AMP + 24 Water + Isoheptadecanoyllipoteichoic acid (n=24), linked, D-alanine substituted + 24 Diphosphate  (cytosol)
   Genes: CN79_RS08515

56. myristoyl-lipoteichoic acid synthesis (n=24), linked, N-acetylglucosamine substituted, EC 2.7.8.-
   Myristoyllipoteichoic acid (n=24), linked, unsubstituted + 24 UDP-N-acetyl-alpha-D-glucosamine(2-) <-> 24 proton + Myristoyllipoteichoic acid (n=24), linked, N-acetyl-D-glucosamine + 24 UDP  (cytosol)
   Genes: CN79_RS07850

57. palmitoyl-lipoteichoic acid synthesis (n=24), linked, N-acetylglucosamine substituted, EC 2.7.8.-
   Palmitoyllipoteichoic acid (n=24), linked, unsubstituted + 24 UDP-N-acetyl-alpha-D-glucosamine(2-) <-> 24 proton + Palmitoyllipoteichoic acid (n=24), linked, N-acetyl-D-glucosamine + 24 UDP  (cytosol)
   Genes: CN79_RS07850

58. stearoyl-lipoteichoic acid synthesis (n=24), linked, N-acetylglucosamine substituted, EC 2.7.8.-
   Stearoyllipoteichoic acid (n=24), linked, unsubstituted + 24 UDP-N-acetyl-alpha-D-glucosamine(2-) <-> 24 proton + Stearoyllipoteichoic acid (n=24), linked, N-acetyl-D-glucosamine + 24 UDP  (cytosol)
   Genes: CN79_RS07850

59. anteisopentadecanoyl-lipoteichoic acid synthesis (n=24), linked, N-acetylglucosamine substituted, EC 2.7.8.-
   Anteisopentadecanoyllipoteichoic acid (n=24), linked, unsubstituted + 24 UDP-N-acetyl-alpha-D-glucosamine(2-) <-> Anteisopentadecanoyllipoteichoic acid (n=24), linked, N-acetyl-D-glucosamine + 24 proton + 24 UDP  (cytosol)
   Genes: CN79_RS07850

60. anteisoheptadecanoyl-lipoteichoic acid synthesis (n=24), linked, N-acetylglucosamine substituted, EC 2.7.8.-
   Anteisoheptadecanoyllipoteichoic acid (n=24), linked, unsubstituted + 24 UDP-N-acetyl-alpha-D-glucosamine(2-) <-> Anteisoheptadecanoyllipoteichoic acid (n=24), linked, N-acetyl-D-glucosamine + 24 proton + 24 UDP  (cytosol)
   Genes: CN79_RS07850

61. isotetradecanoyl-lipoteichoic acid synthesis (n=24), linked, N-acetylglucosamine substituted, EC 2.7.8.-
   Isotetradecanoyllipoteichoic acid (n=24), linked, unsubstituted + 24 UDP-N-acetyl-alpha-D-glucosamine(2-) <-> 24 proton + Isotetradecanoyllipoteichoic acid (n=24), linked, N-acetyl-D-glucosamine + 24 UDP  (cytosol)
   Genes: CN79_RS07850

62. isopentadecanoyl-lipoteichoic acid synthesis (n=24), linked, N-acetylglucosamine substituted, EC 2.7.8.-
   Isopentadecanoyllipoteichoic acid (n=24), linked, unsubstituted + 24 UDP-N-acetyl-alpha-D-glucosamine(2-) <-> 24 proton + Isopentadecanoyllipoteichoic acid (n=24), linked, N-acetyl-D-glucosamine + 24 UDP  (cytosol)
   Genes: CN79_RS07850

63. isohexadecanoyl-lipoteichoic acid synthesis (n=24), linked, N-acetylglucosamine substituted, EC 2.7.8.-
   Isohexadecanoyllipoteichoic acid (n=24), linked, unsubstituted + 24 UDP-N-acetyl-alpha-D-glucosamine(2-) <-> 24 proton + Isohexadecanoyllipoteichoic acid (n=24), linked, N-acetyl-D-glucosamine + 24 UDP  (cytosol)
   Genes: CN79_RS07850

64. isoheptadecanoyl-lipoteichoic acid synthesis (n=24), linked, N-acetylglucosamine substituted, EC 2.7.8.-
   Isoheptadecanoyllipoteichoic acid (n=24), linked, unsubstituted + 24 UDP-N-acetyl-alpha-D-glucosamine(2-) <-> 24 proton + Isoheptadecanoyllipoteichoic acid (n=24), linked, N-acetyl-D-glucosamine + 24 UDP  (cytosol)
   Genes: CN79_RS07850

65. UDP-N-acetylenolpyruvoylglucosamine reductase, EC 1.1.1.158
   proton + Nicotinamide adenine dinucleotide phosphate - reduced + UDP-N-acetyl-3-O-(1-carboxyvinyl)-D-glucosamine -> Nicotinamide adenine dinucleotide phosphate + UDP-N-acetylmuramate  (cytosol)
   Genes: CN79_RS07810

66. UDP-N-acetylmuramoyl-L-alanine synthetase, EC 6.3.2.8
   L-alanine + ATP + UDP-N-acetylmuramate -> ADP + proton + hydrogenphosphate + UDP-N-acetylmuramoyl-L-alanine  (cytosol)
   Genes: CN79_RS12455

67. UDP-N-acetylmuramoyl-L-alanyl-D-glutamate synthetase, EC 6.3.2.9
   ATP + D-Glutamate + UDP-N-acetylmuramoyl-L-alanine -> ADP + proton + hydrogenphosphate + UDP-N-acetylmuramoyl-L-alanyl-D-glutamate  (cytosol)
   Genes: CN79_RS09735

68. UDP-N-acetylmuramoyl-L-alanyl-D-glutamyl-meso-2,6-diaminopimelate synthetase, EC 6.3.2.13
   meso-2,6-Diaminoheptanedioate + ATP + UDP-N-acetylmuramoyl-L-alanyl-D-glutamate -> ADP + proton + hydrogenphosphate + UDP-N-acetylmuramoyl-L-alanyl-D-gamma-glutamyl-meso-2,6-diaminopimelate  (cytosol)

69. UDP-N-acetylmuramoyl-L-alanyl-D-glutamyl-meso-2,6-diaminopimeloyl-D-alanyl-D-alanine synthetase, EC 6.3.2.15
   D-Alanyl-D-alanine + ATP + UDP-N-acetylmuramoyl-L-alanyl-D-gamma-glutamyl-meso-2,6-diaminopimelate -> ADP + proton + hydrogenphosphate + UDP-N-acetylmuramoyl-L-alanyl-D-glutamyl-meso-2,6-diaminopimeloyl-D-alanyl-D-alanine  (cytosol)

70. Undecaprenyl diphosphate synthase, EC 2.5.1.31
   Farnesyl diphosphate + 8 Isopentenyl diphosphate -> 8 Diphosphate + Undecaprenyl diphosphate  (cytosol)
   Genes: CN79_RS10120

71. URFGTT, EC 2.1.1.-
   2-Octaprenyl-6-methoxy-1,4-benzoquinone + S-Adenosyl-L-methionine -> 2-Octaprenyl-3-methyl-6-methoxy-1,4-benzoquinone + S-Adenosyl-L-homocysteine + proton  (cytosol)
   Genes: 1242970.3.1414_13.peg or 1242970.3.242_13.peg

Genes: CN79_RS07850, CN79_RS08515, CN79_RS08510, CN79_RS08500, CN79_RS08505, CN79_RS07335, 1242970.3.477_5_4.peg, CN79_RS10360, CN79_RS10595, CN79_RS09965, CN79_RS08895, CN79_RS09730, CN79_RS11085, CN79_RS12405, 1242970.3.2158_3.peg, 1242970.3.2433_3.peg, CN79_RS06955, CN79_RS06960, CN79_RS08995, CN79_RS07325, CN79_RS13155, CN79_RS07330, CN79_RS13150, CN79_RS04630, CN79_RS10930, CN79_RS09735, CN79_RS12455, CN79_RS07810, CN79_RS07545, CN79_RS10120, 1242970.3.1414_13.peg, 1242970.3.242_13.peg

Subsystem: Cell wall biosynthesis